888817.3 (emmamglass/ProbioticsAndWomensHealth): Arginine and proline metabolism
Organism: Streptococcus sanguinis SK405
19 reactions and 29 genes.
The model file names no subsystems; reactions are grouped by the subsystem or pathway that their identifiers have in BiGG, VMH, KEGG or MetaCyc, so a group may be only a fragment of its pathway.
Gene identifiers with a prefix, such as kol:Kole_0850, appear to be sequence matches in KEGG and can belong to other species.

reaction | equation | compartment | EC | gene rule | PMID
Acetyl-Coa:Putrescine N-Acetyltransferase | Putrescine + Acetyl-CoA => N-Acetylputrescine + CoA + H+ | cytosol | 2.3.1.57 | kol:Kole_0850 or apv:Apar_1167 or strn:SNAG_0102 or ccm:Ccan_11740 or marr:BKP56_11785 or bsaf:BSL056_02755 | -
Urea-1-carboxylate amidohydrolase | Allophanate + H2O + 3 H+ => 2 CO2 + 2 NH3 | cytosol | 3.5.1.54 | ndp:E2C04_14660 | -
2-N-acetyl-L-ornithine:2-oxoglutarate 5-aminotransferase | N-Acetylornithine + 2-Oxoglutarate <=> 2-Acetamido-5-oxopentanoate + L-Glutamate | cytosol | 2.6.1.11 | ssa:SSA_0760 | -
Amino-Acid N-Acetyltransferase | Acetyl-CoA + L-Glutamate => CoA + N-Acetyl-L-glutamate + H+ | cytosol | 2.3.1.1 | vcy:IX92_17125 or ssa:SSA_0758 or hcv:FTV88_0980 or pcx:LPB68_05625 or sib:SIR_0134 or lmal:LM596_08360 | -
2-N-acetyl-L-ornithine:L-glutamate N-acetyltransferase | L-Glutamate + N-Acetylornithine <=> Ornithine + N-Acetyl-L-glutamate | cytosol | 2.3.1.35 | ssa:SSA_0758 | -
Carbamoyl-phosphate:L-ornithine carbamoyltransferase | Ornithine + Carbamoylphosphate => Citrulline + Phosphate + H+ | cytosol | 2.1.3.3 | ssa:SSA_0738 or stq:Spith_0607 | -
ACETYLGLUTKIN-RXN | ATP + N-Acetyl-L-glutamate <=> ADP + n-acetylglutamyl-phosphate | cytosol | 2.7.2.8 | ssa:SSA_0759 | -
N-Acetyl-G-Glutamyl-Phosphate Reductase, Irreversible, Mitochondrial | n-acetylglutamyl-phosphate + NADPH + H+ <=> NADP + Phosphate + 2-Acetamido-5-oxopentanoate | cytosol | 1.2.1.38 | ssa:SSA_0757 | -
ATP-L-glutamate 5-phosphotransferase | ATP + L-Glutamate <=> L-Glutamyl 5-phosphate + ADP | cytosol | 2.7.2.11 | sgo:SGO_1097 | -
Glutamate-5-Semialdehyde Dehydrogenase, Glyoxysome | NADPH + H+ + L-Glutamyl 5-phosphate => L-Glutamate5-semialdehyde + NADP + Phosphate | cytosol | 1.2.1.41 | ssa:SSA_1073 | -
4-Guanidinobutanamide amidohydrolase | 4-Guanidinobutanamide + H2O => 4-Guanidinobutanoate + NH3 | cytosol | 3.5.1.4 | vei:Veis_0353 or fbt:D770_25305 or lagg:B0E33_10030 | -
1-pyrroline-5-carboxylate reductase | L-Proline + NADP <=> 1-Pyrroline-5-carboxylate + NADPH + 2 H+ | cytosol | 1.5.1.2 | ssa:SSA_1074 or fpla:A4U99_07255 | -
1-pyrroline-5-carboxylate reductase | NAD + L-Proline <=> NADH + 2 H+ + 1-Pyrroline-5-carboxylate | cytosol | 1.5.1.2 | ssa:SSA_1074 or fpla:A4U99_07255 | -
HPROa | trans-4-Hydroxy-L-proline + NAD <=> 3-Hydroxy-L-1-pyrroline-5-carboxylate + NADH + 2 H+ | cytosol | 1.5.1.2 | ssa:SSA_1074 or fpla:A4U99_07255 | -
L-hydroxyproline dehydrogenase (NADP) | NADP + trans-4-Hydroxy-L-proline <=> NADPH + 2 H+ + 3-Hydroxy-L-1-pyrroline-5-carboxylate | cytosol | 1.5.1.2 | ssa:SSA_1074 or fpla:A4U99_07255 | -
5-Aminopentanoate:lipoate oxidoreductase (cyclizing) | (R)-Lipoic acid + 5-Aminopentanoate <=> D-Proline + Dihydrolipoate | cytosol | 1.21.4.1 | ssa:SSA_2021 | -
Creatinine iminohydrolase | Creatinine + H2O + H+ <=> N-Methylhydantoin + NH3 | cytosol | 3.5.4.1, 3.5.4.21 | nma:NMA1129 | -
ARGININE-DEIMINASE-RXN | H2O + L-Arginine => NH3 + Citrulline | cytosol | 3.5.3.6 | ssa:SSA_0737 | -
Creatinine amidohydrolase | Creatinine + H2O <=> Creatine | cytosol | 3.5.2.10 | crs:FQB35_12790 | -

Genes: vcy:IX92_17125, ssa:SSA_0758, hcv:FTV88_0980, pcx:LPB68_05625, sib:SIR_0134, lmal:LM596_08360, kol:Kole_0850, apv:Apar_1167, strn:SNAG_0102, ccm:Ccan_11740, marr:BKP56_11785, bsaf:BSL056_02755, ndp:E2C04_14660, ssa:SSA_0760, sgo:SGO_1097, vei:Veis_0353, fbt:D770_25305, lagg:B0E33_10030, ssa:SSA_1074, fpla:A4U99_07255, ssa:SSA_0738, stq:Spith_0607, ssa:SSA_0757, ssa:SSA_2021, ssa:SSA_1073, nma:NMA1129, ssa:SSA_0737, ssa:SSA_0759, crs:FQB35_12790